biotin biosynthesis I in an organism or community that the file does not name
Subsystem of GCF_964063755.1_Latilactobacillus_sakei_CIRM-BIA1912_protein_gapfilled_noO2_appliedMedium (Shinzen31/content), a genome-scale metabolic model of an organism or community that the file does not name. It holds 7 reactions and 5 genes.
The model file names no subsystems; reactions are grouped by the subsystem or pathway that their identifiers have in BiGG, VMH, KEGG or MetaCyc, so a group may be only a fragment of its pathway.

1. 3-oxo-pimeloyl-[acp] methyl ester reductase, EC 1.1.1.100
   3-Ketopimeloyl-ACP-methyl-esters + NADPH + H+ <=> 3-hydroxypimeloyl-ACP-methyl-esters + NADP  (cytosol)
   Genes: WP_011374522.1

2. RXN-11481, EC 4.2.1.59
   3-hydroxypimeloyl-ACP-methyl-esters => Enoylpimeloyl-ACP-methyl-esters + H2O  (cytosol)
   Genes: WP_011374525.1 or WP_011374518.1

3. RXN-11482, EC 1.3.1.10
   NADPH + H+ + Enoylpimeloyl-ACP-methyl-esters <=> O-[S-(6-methoxycarbonylhexanoyl)pantetheine-4'-phosphoryl]-L-serine(1-) residue + NADP  (cytosol)
   Genes: WP_016265006.1

4. 3-oxo-glutaryl-[acp] methyl ester synthase
   Malonyl-acp-methyl-ester + Malonyl-acyl-carrierprotein- <=> 3-Ketoglutaryl-ACP-methyl-ester + CO2 + ACP  (cytosol)
   Genes: WP_041820810.1

5. 3-oxo-glutaryl-[acp] methyl ester reductase, EC 1.1.1.100
   NADPH + H+ + 3-Ketoglutaryl-ACP-methyl-ester <=> NADP + 3-Hydroxyglutaryl-ACP-methyl-ester  (cytosol)
   Genes: WP_011374522.1

6. RXN-11477, EC 4.2.1.59
   3-Hydroxyglutaryl-ACP-methyl-ester => H2O + Enoylglutaryl-ACP-methyl-esters  (cytosol)
   Genes: WP_011374525.1 or WP_011374518.1

7. RXN-11478, EC 1.3.1.10
   Enoylglutaryl-ACP-methyl-esters + NADPH + H+ <=> Glutaryl-ACP-methyl-esters + NADP  (cytosol)
   Genes: WP_016265006.1